Amino sugar and nucleotide sugar metabolism in an organism or community that the file does not name
Subsystem of AAA027D23 (celawson87/reverseEcology), a genome-scale metabolic model of an organism or community that the file does not name. It holds 4 reactions and 4 genes.
The model file names no subsystems; reactions are grouped by the subsystem or pathway that their identifiers have in BiGG, VMH, KEGG or MetaCyc, so a group may be only a fragment of its pathway.

1. Acetyl-CoA:D-glucosamine-1-phosphate N-acetyltransferase, EC 2.3.1.157
   Acetyl-CoA + D-Glucosamine1-phosphate → CoA + H+ + N-Acetyl-D-glucosamine1-phosphate  (cytosol)
   Genes: AAA027D23_CDS_1365 and AAA027D23_CDS_1365

2. UTP:N-acetyl-alpha-D-glucosamine-1-phosphate uridylyltransferase, EC 2.7.7.23
   UTP + N-Acetyl-D-glucosamine1-phosphate ⇌ PPi + UDP-N-acetylglucosamine  (cytosol)
   Genes: AAA027D23_CDS_1365 and AAA027D23_CDS_1365

3. D-Glucosamine 1-phosphate 1,6-phosphomutase, EC 5.4.2.10
   D-Glucosamine1-phosphate ⇌ D-Glucosamine phosphate  (cytosol)
   Genes: AAA027D23_CDS_2023

4. UDP-N-acetylmuramate:NADP+ oxidoreductase, EC 1.1.1.158, 1.3.1.98
   NADP + UDP-MurNAc ⇌ NADPH + H+ + UDP-N-acetylglucosamine enolpyruvate  (cytosol)
   Genes: AAA027D23_CDS_1565 or AAA027D23_CDS_1414